One subsystem of tarmodel_candida (hongzhonglu/AlphaGEM), a genome-scale metabolic model of an organism or community that the file does not name: 4 reactions and 5 genes.
The model file names no subsystems; reactions are grouped by the subsystem or pathway that their identifiers have in BiGG, VMH, KEGG or MetaCyc, so a group may be only a fragment of its pathway.

reaction | equation | compartment | EC | gene rule | PMID
NAD nucleosidase nuclear | H2O + NAD => nicotinamide + H+ + ADP-ribose | nucleus | 3.5.1.- | Q5A1W9 or Q5A985 | 17482543
NAD synthase | H2O + L-glutamine + deamido-NAD(+) + ATP <=> H+ + L-glutamate + diphosphate + AMP + NAD | nucleus | 6.3.5.1 | Q5ALW6 | 12771147
NAPRtase | H+ + ATP + nicotinate + PRPP => diphosphate + phosphate + ADP + nicotinic acid D-ribonucleotide | cytosol | 6.3.4.21 | A0A1D8PRI0 | -
deamino-NAD diphosphatase | H2O + deamido-NAD(+) => nicotinic acid D-ribonucleotide + 2 H+ + AMP | compartment p | 3.6.1.22 | A0A1D8PPW7 | -

Genes: Q5A1W9, Q5A985, Q5ALW6, A0A1D8PRI0, A0A1D8PPW7

Subsystem: Nicotinate and nicotinamide metabolism